AGORA2 Escherichia coli 2719100: Tyrosine metabolism
Organism: Escherichia coli 2719100
10 reactions and 18 genes.

reaction | equation | compartment | EC | gene rule | PMID
34DHOXPEGOX: 3, 4-Dihydroxyphenylethyleneglycol:NAD+ Oxidoreductase | 3,4-Dihydroxymandelaldehyde + proton + Nicotinamide adenine dinucleotide - reduced <-> 3,4-Dihydroxyphenylethyleneglycol + Nicotinamide adenine dinucleotide | cytosol | 1.1.1.1 | WP_001301151.1 or WP_001058802.1 or EC2719100_RS03530 or EC2719100_RS08745 or EC2719100_RS26955 or EC2719100_RS22115 | -
L_AROND: Arogenate dehydrogenase (NAD+) | L-Arogenate + Nicotinamide adenine dinucleotide <-> Carbon dioxide + Nicotinamide adenine dinucleotide - reduced + L-tyrosine | cytosol | 1.3.1.43 | 1116119.3.3447_10_23.peg | -
2IMZS: 2-iminoacetate synthase | S-Adenosyl-L-methionine + Nicotinamide adenine dinucleotide phosphate - reduced + L-tyrosine <-> 5-Deoxyadenosine + proton + Iminoglycine + L-methionine + Nicotinamide adenine dinucleotide phosphate + p-Cresol | cytosol | - | 1116119.3.4929.peg | -
TYRTA: Tyrosine Transaminase | 2-Oxoglutarate + L-tyrosine <-> 3-(4-hydroxyphenyl)pyruvate + L-glutamate | cytosol | 2.6.1.1, 2.6.1.5, 2.6.1.57, 2.6.1.9 | 1116119.3.1351_21.peg or 1116119.3.229_21.peg or 1116119.3.2614_20.peg or 1116119.3.5000_16.peg | -
34HPPOR: 4-Hydroxyphenylpyruvate:Oxygen Oxidoreductase | 3-(4-hydroxyphenyl)pyruvate + O2 -> Carbon dioxide + homogentisate | cytosol | 1.13.11.27 | EC2719100_RS26230 or EC2719100_RS26230 | -
34HPPORdc: 4-Hydroxyphenylpyruvate:oxygen oxidoreductase (decarboxylating) | 2 3-(4-hydroxyphenyl)pyruvate + O2 -> 2 4-hydroxyphenylacetate + 2 Carbon dioxide | cytosol | - | WP_000815362.1 | -
MPTI: 3-Maleylpyruvate cis-trans-isomerase | Maleylpyruvate <-> 3-Fumarylpyruvate | cytosol | - | WP_001485582.1 or WP_000861334.1 | -
PPND: prephenate dehydrogenase | Nicotinamide adenine dinucleotide + Prephenate -> 3-(4-hydroxyphenyl)pyruvate + Carbon dioxide + Nicotinamide adenine dinucleotide - reduced | cytosol | 1.3.1.12 | 1116119.3.3447_10_23.peg | -
PPND2: PrephenateNADP+ oxidoreductase(decarboxylating) | Nicotinamide adenine dinucleotide phosphate + Prephenate -> 3-(4-hydroxyphenyl)pyruvate + Carbon dioxide + Nicotinamide adenine dinucleotide phosphate - reduced | cytosol | 1.3.1.13 | EC2719100_RS17310 | -
TYROXDAc: Tyramine:Oxygen Oxidoreductase (Deaminating) (Flavin-Containing) (Cytosol) | Water + O2 + Tyramine -> (4-hydroxyphenyl)acetaldehyde + Hydrogen peroxide + Ammonium | cytosol | 1.4.3.21, 1.4.3.4, 1.4.9.2, 1.4.99.4 | EC2719100_RS09720 | -

Genes: 1116119.3.4929.peg, WP_001301151.1, WP_001058802.1, EC2719100_RS03530, EC2719100_RS08745, EC2719100_RS26955, EC2719100_RS22115, EC2719100_RS26230, WP_000815362.1, 1116119.3.3447_10_23.peg, WP_001485582.1, WP_000861334.1, EC2719100_RS17310, EC2719100_RS09720, 1116119.3.1351_21.peg, 1116119.3.229_21.peg, 1116119.3.2614_20.peg, 1116119.3.5000_16.peg